Homo sapiens (draeger-lab/SBTabEditor): Cytochrome metabolism
Organism: Homo sapiens
15 reactions and 16 genes.

- 4-Nitrophenol + 3'-Phosphoadenylyl sulfate → 4-Nitrophenyl sulfate + H+ + Adenosine 3',5'-bisphosphate in the cytosol. 4-Nitrophenol Sulfotransferase, encoded by SULT1A3 or SULT1A1 or SULT1A1 or SULT1A2 or SULT1A2 or SULT1A1 or SULT1A3 or SULT1A3 or SULT1A1 or SULT1A1.
- Dodecanoate (n-C12:0) + H+ + NADPH + O2 → H2O + NADP+ + Omega hydroxy dodecanoate (n-C12:0) in the cytosol. Fatty acid omega-hydroxylase, encoded by CYP4A11.
- H+ + NADPH + O2 + Tetradecanoate (n-C14:0) → H2O + NADP+ + Omega hydroxy tetradecanoate (n-C14:0) in the cytosol. Fatty acid omega-hydroxylase, encoded by CYP4A11.
- Hexadecanoate (n-C16:0) + NADPH + O2 → H2O + NADP+ + Omega hydroxy hexadecanoate (n-C16:0) in the cytosol. Fatty Acid Omega-Hydroxylase, encoded by CYP4A11.
- Coumarin; 2H-1-Benzopyran-2-one + H+ + NADPH + O2 → H2O + Umbelliferone; 7-Hydroxy-2H-1-Benzopyran-2-one + NADP+ in the cytosol. Cytochrome P450 2A6, encoded by CYP2A13 or CYP2A6.
- Antipyrene c + H+ + NADPH + 0.5 O2 → Dmantipyrine c + Methanol + NADP+ in the cytosol. Cytochrome P450 2C18, encoded by CYP2C18.
- H+ + NADPH + O2 + Omeprazole c → 5homeprazole c + H2O + NADP+ in the cytosol. Cytochrome P450 2C19, encoded by CYP2C19.
- H+ + NADPH + O2 + Paclitaxel → H2O + Hydroxylated taxol + NADP+ in the cytosol. Cytochrome P450 2C8, encoded by CYP2C8 or CYP2C8.
- H+ + NADPH + O2 + Tolbutamide c → 4mtolbutamide c + H2O + NADP+ in the cytosol. Cytochrome P450 2C9, encoded by CYP2C9.
- Debrisoquine c + H+ + NADPH + O2 → 4hdebrisoquine c + H2O + NADP+ in the cytosol. Cytochrome P450 2D6, encoded by CYP2D6.
- 4-Nitrophenol + H+ + NADPH + O2 → 2,4 dihydroxy nitrophenol + H2O + NADP+ in the cytosol. Cytochrome P450 2E1, encoded by CYP2E1.
- H+ + NADPH + Naphthalene + O2 → H2O + NADP+ + Naphthalene epoxide in the cytosol. Cytochrome P450 2F1, encoded by CYP2F1.
- H+ + NADPH + Nifedipine c + O2 → H2O + Hnifedipine c + NADP+ in the cytosol. Cytochrome P450 3A4, encoded by CYP3A4.
- Aflatoxin c + H+ + NADPH + O2 → 8,9 epxoy aflatoxin B1 + H2O + NADP+ in the cytosol. Cytochrome P450 3A5, encoded by CYP3A5.
- Ebastine c + H+ + NADPH + O2 → Hydroxylated ebastine + H2O + NADP+ in the endoplasmic reticulum. Cytochrome p450 4F12/4F2, encoded by CYP4F12.

Genes: SULT1A3, SULT1A1, SULT1A2, CYP4A11, CYP2A13, CYP2A6, CYP2C18, CYP2C19, CYP2C8, CYP2C9, CYP2D6, CYP2E1, CYP2F1, CYP3A4, CYP3A5, CYP4F12